Tetrahydrobiopterin metabolism in Escherichia coli P0305260 2
Subsystem of AGORA2 Escherichia coli P0305260 2, a genome-scale metabolic model of Escherichia coli P0305260 2, version 2.01. It holds 3 reactions and 2 genes.

1. 6, 7-Dihydropteridine Reductase (DHPR), EC 1.5.1.34
   6,7-dihydrobiopterin + H+ + NADH => NAD+ + 5,6,7,8-tetrahydrobiopterin  (cytosol)
   Genes: ECP03052602_RS03810

2. GTP Cyclohydrolase I (GTPCI), EC 3.5.4.16
   GTP + H2O => 7,8-dihydroneopterin 3-triphosphate(4-) + Formate + H+  (cytosol)
   Genes: 1125645.3.2420_1.peg

3. NADPH:6, 7-Dihydropteridine Oxidoreductase Ec:1.5.1.34 (r0398)
   6,7-dihydrobiopterin + H+ + NADPH => NADP+ + 5,6,7,8-tetrahydrobiopterin  (cytosol)
   Genes: ECP03052602_RS03810

Genes: ECP03052602_RS03810, 1125645.3.2420_1.peg